Carbon metabolism - Janthinobacterium agaricidamnosum
KEGG pathway jag01200
Organism: Janthinobacterium agaricidamnosum (Prokaryotes > Bacteria > Betaproteobacteria > Janthinobacterium)
Genes are placed on KEGG's reference pathway by orthology. The organism may not use every step.
Class: Pathway map

Carbon metabolism is the most basic aspect of life. This map presents an overall view of central carbon metabolism, where the number of carbons is shown for each compound denoted by a circle, excluding a cofactor (CoA, CoM, THF, or THMPT) that is replaced by an asterisk. The map contains carbon utilization pathways of glycolysis (map00010), pentose phosphate pathway (map00030), and citrate cycle (map00020), and six known carbon fixation pathways (map00710 and map00720) as well as some pathways of methane metabolism (map00680). The six carbon fixation pathways are: (1) reductive pentose phosphate cycle (Calvin cycle) in plants and cyanobacteria that perform oxygenic photosynthesis, (2) reductive citrate cycle in photosynthetic green sulfur bacteria and some chemolithoautotrophs, (3) 3-hydroxypropionate bi-cycle in photosynthetic green nonsulfur bacteria, two variants of 4-hydroxybutyrate pathways in Crenarchaeota called (4) hydroxypropionate-hydroxybutyrate cycle and (5) dicarboxylate-hydroxybutyrate cycle, and (6) reductive acetyl-CoA pathway in methanogenic bacteria.

Glycolysis (Embden-Meyerhof pathway), glucose => pyruvate (module M00001, complete in this genome)
1. alpha-D-Glucose => alpha-D-Glucose 6-phosphate. ATP + alpha-D-Glucose <=> ADP + alpha-D-Glucose 6-phosphate (R01786, EC 2.7.1.2). Catalysed by glucokinase: glk (GJA_2998), glk (GJA_4297).
2. alpha-D-Glucose 6-phosphate <=> D-Fructose 6-phosphate (R13199, EC 5.3.1.9). Catalysed by glucose-6-phosphate isomerase: GPI (GJA_1288).
3. D-Fructose 6-phosphate => D-Fructose 1,6-bisphosphate. ATP + D-Fructose 6-phosphate <=> ADP + D-Fructose 1,6-bisphosphate (R00756, EC 2.7.1.11). Catalysed by ATP-dependent phosphofructokinase / diphosphate-dependent phosphofructokinase: GJA_504.
4. D-Fructose 1,6-bisphosphate <=> Glycerone phosphate + D-Glyceraldehyde 3-phosphate (R01068, EC 4.1.2.13). Catalysed by fructose-bisphosphate aldolase, class II: fba (GJA_530).
5. Glycerone phosphate <=> D-Glyceraldehyde 3-phosphate. D-Glyceraldehyde 3-phosphate <=> Glycerone phosphate (R01015, EC 5.3.1.1). Catalysed by triosephosphate isomerase (TIM): tpiA (GJA_3351).
6. D-Glyceraldehyde 3-phosphate <=> 3-Phospho-D-glyceroyl phosphate. D-Glyceraldehyde 3-phosphate + Orthophosphate + NAD+ <=> 3-Phospho-D-glyceroyl phosphate + NADH + H+ (R01061, EC 1.2.1.12). Catalysed by glyceraldehyde 3-phosphate dehydrogenase (phosphorylating): gap (GJA_4317).
7. 3-Phospho-D-glyceroyl phosphate <=> 3-Phospho-D-glycerate. ATP + 3-Phospho-D-glycerate <=> ADP + 3-Phospho-D-glyceroyl phosphate (R01512, EC 2.7.2.3). Catalysed by phosphoglycerate kinase: GJA_528.
8. 3-Phospho-D-glycerate <=> 2-Phospho-D-glycerate. 2-Phospho-D-glycerate <=> 3-Phospho-D-glycerate (R01518, EC 5.4.2.11). Catalysed by 2,3-bisphosphoglycerate-dependent phosphoglycerate mutase: gpmA (GJA_5067); 2,3-bisphosphoglycerate-dependent phosphoglycerate mutase: GJA_4594.
9. 2-Phospho-D-glycerate <=> Phosphoenolpyruvate. 2-Phospho-D-glycerate <=> Phosphoenolpyruvate + H2O (R00658, EC 4.2.1.11). Catalysed by enolase 1/2/3: eno (GJA_1345).
10. Phosphoenolpyruvate => Pyruvate. ATP + Pyruvate <=> ADP + Phosphoenolpyruvate (R00200, EC 2.7.1.40). Catalysed by pyruvate kinase: pyk (GJA_529).

Citrate cycle (TCA cycle, Krebs cycle) (module M00009, complete in this genome)
1. Acetyl-CoA + Oxaloacetate <=> Citrate. Citrate + CoA <=> Acetyl-CoA + H2O + Oxaloacetate (R00351, EC 2.3.3.1, 2.3.3.5). Catalysed by citrate synthase: GJA_1835, gltA (GJA_3494); 2-methylcitrate synthase: GJA_2036.
2. Citrate => Isocitrate. Citrate <=> cis-Aconitate + H2O (R01325, EC 4.2.1.3). Catalysed by aconitate hydratase A / 2-methylisocitrate dehydratase: acnA (GJA_3504). Then: Isocitrate <=> cis-Aconitate + H2O (R01900, EC 4.2.1.3). Catalysed by aconitate hydratase A / 2-methylisocitrate dehydratase: acnA. Alternatively: Citrate <=> Isocitrate (R01324, EC 4.2.1.3). Catalysed by aconitate hydratase A / 2-methylisocitrate dehydratase: acnA.
3. Isocitrate => 2-Oxoglutarate. Isocitrate + NADP+ <=> Oxalosuccinate + NADPH + H+ (R01899, EC 1.1.1.42). Catalysed by isocitrate dehydrogenase: GJA_2273, icd (GJA_3952). Then: Oxalosuccinate <=> 2-Oxoglutarate + CO2 (R00268, EC 1.1.1.42). Catalysed by isocitrate dehydrogenase: GJA_2273, icd. Alternatively: Isocitrate + NADP+ <=> 2-Oxoglutarate + CO2 + NADPH + H+ (R00267, EC 1.1.1.42). Catalysed by isocitrate dehydrogenase: GJA_2273, icd.
4. 2-Oxoglutarate + Enzyme N6-(lipoyl)lysine => [Dihydrolipoyllysine-residue succinyltransferase] S-succinyldihydrolipoyllysine. 2-Oxoglutarate + Thiamin diphosphate <=> 3-Carboxy-1-hydroxypropyl-ThPP + CO2 (R00621, EC 1.2.4.2). Catalysed by 2-oxoglutarate dehydrogenase E1 component: sucA (GJA_3486). Then: 3-Carboxy-1-hydroxypropyl-ThPP + Enzyme N6-(lipoyl)lysine <=> [Dihydrolipoyllysine-residue succinyltransferase] S-succinyldihydrolipoyllysine + Thiamin diphosphate (R03316, EC 1.2.4.2). Catalysed by 2-oxoglutarate dehydrogenase E1 component: sucA. Alternatively: 2-Oxoglutarate + Enzyme N6-(lipoyl)lysine <=> [Dihydrolipoyllysine-residue succinyltransferase] S-succinyldihydrolipoyllysine + CO2 (R01700, EC 1.2.4.2). Catalysed by 2-oxoglutarate dehydrogenase E1 component: sucA.
5. [Dihydrolipoyllysine-residue succinyltransferase] S-succinyldihydrolipoyllysine => Succinyl-CoA + Enzyme N6-(dihydrolipoyl)lysine. Succinyl-CoA + Enzyme N6-(dihydrolipoyl)lysine <=> CoA + [Dihydrolipoyllysine-residue succinyltransferase] S-succinyldihydrolipoyllysine (R02570, EC 2.3.1.61). Catalysed by 2-oxoglutarate dehydrogenase E2 component (dihydrolipoamide succinyltransferase): sucB (GJA_3485).
6. Enzyme N6-(dihydrolipoyl)lysine => Enzyme N6-(lipoyl)lysine. Enzyme N6-(dihydrolipoyl)lysine + NAD+ <=> Enzyme N6-(lipoyl)lysine + NADH + H+ (R07618, EC 1.8.1.4). Catalysed by dihydrolipoyl dehydrogenase: lpdA (GJA_1103), lpdA (GJA_3483), GJA_92.
7. Succinyl-CoA <=> Succinate. ATP + Succinate + CoA <=> ADP + Orthophosphate + Succinyl-CoA (R00405, EC 6.2.1.5). Catalysed by succinyl-CoA synthetase alpha subunit: sucD (GJA_516); succinyl-CoA synthetase beta subunit: sucC (GJA_515).
8. Succinate <=> Fumarate. Quinone + Succinate <=> Hydroquinone + Fumarate (R02164, EC 1.3.5.1). Catalysed by succinate dehydrogenase flavoprotein subunit: sdhA (GJA_3497); succinate dehydrogenase iron-sulfur subunit: GJA_3496; succinate dehydrogenase cytochrome b subunit: sdhC (GJA_3499); succinate dehydrogenase membrane anchor subunit: sdhD (GJA_3498).
9. Fumarate <=> (S)-Malate. (S)-Malate <=> Fumarate + H2O (R01082, EC 4.2.1.2). Catalysed by fumarate hydratase, class I: GJA_4264; fumarate hydratase, class II: fumC (GJA_4129).
10. (S)-Malate => Oxaloacetate. (S)-Malate + NAD+ <=> Oxaloacetate + NADH + H+ (R00342, EC 1.1.1.37). Catalysed by malate dehydrogenase: mdh (GJA_3501). Alternatively: (S)-Malate + Quinone <=> Oxaloacetate + Hydroquinone (R00361, EC 1.1.5.4). Catalysed by malate dehydrogenase (quinone): mqo (GJA_714).

Methylcitrate cycle (module M00982, complete in this genome)
1. Oxaloacetate + Propanoyl-CoA <=> 2-Methylcitrate. 2-Methylcitrate + CoA <=> Propanoyl-CoA + Oxaloacetate + H2O (R00931, EC 2.3.3.5). Catalysed by 2-methylcitrate synthase: GJA_2036.
2. 2-Methylcitrate => 2-Methyl-trans-aconitate. 2-Methylcitrate <=> 2-Methyl-trans-aconitate + H2O (R11263, EC 4.2.1.117). Catalysed by 2-methylcitrate dehydratase (2-methyl-trans-aconitate forming): acnD (GJA_2037).
3. 2-Methyl-trans-aconitate <=> (Z)-But-2-ene-1,2,3-tricarboxylate (R11264, EC 5.3.3.-). Catalysed by 2-methylaconitate isomerase: prpF (GJA_2038).
4. (Z)-But-2-ene-1,2,3-tricarboxylate <=> (2S,3R)-3-Hydroxybutane-1,2,3-tricarboxylate. (2S,3R)-3-Hydroxybutane-1,2,3-tricarboxylate <=> (Z)-But-2-ene-1,2,3-tricarboxylate + H2O (R04425, EC 4.2.1.99). Catalysed by aconitate hydratase A / 2-methylisocitrate dehydratase: acnA.
5. (2S,3R)-3-Hydroxybutane-1,2,3-tricarboxylate <=> Succinate. (2S,3R)-3-Hydroxybutane-1,2,3-tricarboxylate <=> Pyruvate + Succinate (R00409, EC 4.1.3.30). Catalysed by isocitrate/methylisocitrate lyase: aceA (GJA_3258); methylisocitrate lyase: prpB (GJA_2035).
6. Succinate <=> Fumarate. Reaction R02164 (sdhA, GJA_3496, sdhC, sdhD), as in step 8 of module M00009.
7. Fumarate <=> (S)-Malate. Reaction R01082 (GJA_4264, fumC), as in step 9 of module M00009.
8. (S)-Malate => Oxaloacetate. Reaction R00342 (mdh), as in step 10 of module M00009. Alternatively: Reaction R00361 (mqo), as in step 10 of module M00009.

Pentose phosphate pathway, non-oxidative phase, fructose-6P => ribose-5P (module M00007, complete in this genome)
1. D-Fructose 6-phosphate + D-Glyceraldehyde 3-phosphate <=> D-Erythrose 4-phosphate + D-Xylulose 5-phosphate (R01067, EC 2.2.1.1). Catalysed by transketolase: tkt (GJA_4318).
2. D-Erythrose 4-phosphate + D-Fructose 6-phosphate <=> Sedoheptulose 7-phosphate + D-Glyceraldehyde 3-phosphate. Sedoheptulose 7-phosphate + D-Glyceraldehyde 3-phosphate <=> D-Erythrose 4-phosphate + D-Fructose 6-phosphate (R08575, EC 2.2.1.2). Catalysed by transaldolase: tal (GJA_1282).
3. Sedoheptulose 7-phosphate + D-Glyceraldehyde 3-phosphate <=> D-Ribose 5-phosphate + D-Xylulose 5-phosphate (R01641, EC 2.2.1.1). Catalysed by transketolase: tkt.
4. D-Xylulose 5-phosphate <=> D-Ribulose 5-phosphate. D-Ribulose 5-phosphate <=> D-Xylulose 5-phosphate (R01529, EC 5.1.3.1). Catalysed by ribulose-phosphate 3-epimerase: rpe (GJA_4693).
5. D-Ribulose 5-phosphate <=> D-Ribose 5-phosphate. D-Ribose 5-phosphate <=> D-Ribulose 5-phosphate (R01056, EC 5.3.1.6). Catalysed by ribose 5-phosphate isomerase A: rpiA (GJA_1296).

Glyoxylate cycle (module M00012, complete in this genome)
1. Acetyl-CoA + Oxaloacetate <=> Citrate. Reaction R00351 (GJA_1835, gltA, GJA_2036), as in step 1 of module M00009.
2. Citrate => cis-Aconitate. Reaction R01325 (acnA), as in step 2 of module M00009.
3. cis-Aconitate => Isocitrate. Reaction R01900 (acnA), as in step 2 of module M00009.
4. Isocitrate => Glyoxylate. Isocitrate <=> Succinate + Glyoxylate (R00479, EC 4.1.3.1). Catalysed by isocitrate/methylisocitrate lyase: aceA.
5. Acetyl-CoA + Glyoxylate <=> (S)-Malate. (S)-Malate + CoA <=> Acetyl-CoA + H2O + Glyoxylate (R00472, EC 2.3.3.9). Catalysed by malate synthase: aceB (GJA_2265).
6. (S)-Malate <=> Oxaloacetate. Reaction R00342 (mdh), as in step 10 of module M00009.

Entner-Doudoroff pathway, glucose-6P => glyceraldehyde-3P + pyruvate (module M00008, complete in this genome)
1. beta-D-Glucose 6-phosphate => D-Glucono-1,5-lactone 6-phosphate. beta-D-Glucose 6-phosphate + NADP+ <=> D-Glucono-1,5-lactone 6-phosphate + NADPH + H+ (R02736, EC 1.1.1.363, 1.1.1.49). Catalysed by glucose-6-phosphate 1-dehydrogenase: zwf (GJA_1284).
2. D-Glucono-1,5-lactone 6-phosphate => 6-Phospho-D-gluconate. D-Glucono-1,5-lactone 6-phosphate + H2O <=> 6-Phospho-D-gluconate (R02035, EC 3.1.1.31). Catalysed by 6-phosphogluconolactonase: GJA_3569.
3. 6-Phospho-D-gluconate => 2-Dehydro-3-deoxy-6-phospho-D-gluconate. 6-Phospho-D-gluconate <=> 2-Dehydro-3-deoxy-6-phospho-D-gluconate + H2O (R02036, EC 4.2.1.12). Catalysed by phosphogluconate dehydratase: edd (GJA_1289).
4. 2-Dehydro-3-deoxy-6-phospho-D-gluconate <=> D-Glyceraldehyde 3-phosphate + Pyruvate (R05605, EC 4.1.2.14). Catalysed by 2-dehydro-3-deoxyphosphogluconate aldolase / (4S)-4-hydroxy-2-oxoglutarate aldolase: eda (GJA_1290).

Glycine cleavage system (module M00621, complete in this genome)
1. Glycine + Lipoylprotein <=> [Protein]-S8-aminomethyldihydrolipoyllysine + CO2 (R03425, EC 1.4.4.2). Catalysed by glycine cleavage system P protein (glycine dehydrogenase): gcvP (GJA_2822).
2. [Protein]-S8-aminomethyldihydrolipoyllysine + Tetrahydrofolate <=> Dihydrolipoylprotein + 5,10-Methylenetetrahydrofolate + Ammonia (R04125, EC 2.1.2.10). Catalysed by glycine cleavage system T protein (aminomethyltransferase): gcvT (GJA_2820).
3. Dihydrolipoylprotein => Lipoylprotein. Dihydrolipoylprotein + NAD+ <=> Lipoylprotein + NADH + H+ (R03815, EC 1.8.1.4). Catalysed by dihydrolipoyl dehydrogenase: lpdA, GJA_92.
4. From the substrate of step 2: Glycine + Tetrahydrofolate => Ammonia + 5,10-Methylenetetrahydrofolate. Glycine + Tetrahydrofolate + NAD+ <=> 5,10-Methylenetetrahydrofolate + Ammonia + CO2 + NADH + H+ (R01221, EC 1.4.1.27). Catalysed by glycine cleavage system P protein (glycine dehydrogenase): gcvP; dihydrolipoyl dehydrogenase: lpdA, GJA_92; glycine cleavage system T protein (aminomethyltransferase): gcvT; glycine cleavage system H protein: gcvH (GJA_2821).

Serine biosynthesis, glycerate-3P => serine (module M00020, complete in this genome)
1. 3-Phospho-D-glycerate => 3-Phosphonooxypyruvate. 3-Phospho-D-glycerate + NAD+ <=> 3-Phosphonooxypyruvate + NADH + H+ (R01513, EC 1.1.1.95). Catalysed by D-3-phosphoglycerate dehydrogenase / 2-oxoglutarate reductase: serA (GJA_128).
2. 3-Phosphonooxypyruvate => O-Phospho-L-serine. O-Phospho-L-serine + 2-Oxoglutarate <=> 3-Phosphonooxypyruvate + L-Glutamate (R04173, EC 2.6.1.52). Catalysed by phosphoserine aminotransferase: serC (GJA_4093).
3. O-Phospho-L-serine => L-Serine. O-Phospho-L-serine + H2O <=> L-Serine + Orthophosphate (R00582, EC 3.1.3.3). Catalysed by phosphoserine phosphatase: serB (GJA_2147).

Cysteine biosynthesis, serine => cysteine (module M00021, complete in this genome)
1. L-Serine => O-Acetyl-L-serine. L-Serine + Acetyl-CoA <=> O-Acetyl-L-serine + CoA (R00586, EC 2.3.1.30). Catalysed by serine O-acetyltransferase: GJA_1805, cysE (GJA_3125), GJA_4799.
2. O-Acetyl-L-serine + Hydrogen sulfide => L-Cysteine. O-Acetyl-L-serine + Hydrogen sulfide <=> L-Cysteine + Acetate (R00897, EC 2.5.1.47). Catalysed by cysteine synthase: cysK (GJA_544).

Phosphate acetyltransferase-acetate kinase pathway, acetyl-CoA => acetate (module M00579, complete in this genome)
1. Acetyl-CoA <=> Acetyl phosphate. Acetyl-CoA + Orthophosphate <=> CoA + Acetyl phosphate (R00230, EC 2.3.1.8). Catalysed by phosphate acetyltransferase: GJA_684.
2. Acetyl phosphate <=> Acetate. ATP + Acetate <=> ADP + Acetyl phosphate (R00315, EC 2.7.2.1). Catalysed by acetate kinase: ackA (GJA_685).

Reductive pentose phosphate cycle (Calvin cycle) (module M00165, partly present)
1. CO2 + D-Ribulose 1,5-bisphosphate => 3-Phospho-D-glycerate. Reaction R00024. No gene is listed for this step.
2. 3-Phospho-D-glycerate <=> 3-Phospho-D-glyceroyl phosphate. Reaction R01512 (GJA_528), as in step 7 of module M00001.
3. 3-Phospho-D-glyceroyl phosphate <=> D-Glyceraldehyde 3-phosphate. Reaction R01061 (gap), as in step 6 of module M00001.
4. D-Glyceraldehyde 3-phosphate <=> Glycerone phosphate. Reaction R01015 (tpiA), as in step 5 of module M00001.
5. D-Glyceraldehyde 3-phosphate + Glycerone phosphate <=> D-Fructose 1,6-bisphosphate. Reaction R01068 (fba), as in step 4 of module M00001.
6. D-Fructose 1,6-bisphosphate => D-Fructose 6-phosphate. D-Fructose 1,6-bisphosphate + H2O <=> D-Fructose 6-phosphate + Orthophosphate (R00762, EC 3.1.3.11). Catalysed by fructose-1,6-bisphosphatase I: GJA_990.
7. D-Fructose 6-phosphate + D-Glyceraldehyde 3-phosphate <=> D-Erythrose 4-phosphate + D-Xylulose 5-phosphate. Reaction R01067 (tkt), as in step 1 of module M00007.
8. D-Erythrose 4-phosphate + Glycerone phosphate => Sedoheptulose 1,7-bisphosphate. Sedoheptulose 1,7-bisphosphate <=> Glycerone phosphate + D-Erythrose 4-phosphate (R01829, EC 4.1.2.13). Catalysed by fructose-bisphosphate aldolase, class II: fba.
9. From the product of step 7: D-Erythrose 4-phosphate + D-Fructose 6-phosphate <=> Sedoheptulose 7-phosphate + D-Glyceraldehyde 3-phosphate. Reaction R08575 (tal), as in step 2 of module M00007.
10. From the product of step 8: Sedoheptulose 1,7-bisphosphate => Sedoheptulose 7-phosphate. Reaction R01845. No gene is listed for this step.
11. Sedoheptulose 7-phosphate + D-Glyceraldehyde 3-phosphate <=> D-Ribose 5-phosphate + D-Xylulose 5-phosphate. Reaction R01641 (tkt), as in step 3 of module M00007.
12. D-Ribose 5-phosphate <=> D-Ribulose 5-phosphate. Reaction R01056 (rpiA), as in step 5 of module M00007.
13. From the product of step 11: D-Xylulose 5-phosphate <=> D-Ribulose 5-phosphate. Reaction R01529 (rpe), as in step 4 of module M00007.
14. D-Ribulose 5-phosphate => D-Ribulose 1,5-bisphosphate. Reaction R01523. No gene is listed for this step.

Formaldehyde assimilation, serine pathway (module M00346, partly present)
1. Glycine => L-Serine. 5,10-Methylenetetrahydrofolate + Glycine + H2O <=> Tetrahydrofolate + L-Serine (R00945, EC 2.1.2.1). Catalysed by glycine hydroxymethyltransferase: GJA_3818.
2. L-Serine => Hydroxypyruvate. Reaction R00588. No gene is listed for this step.
3. Hydroxypyruvate => D-Glycerate. D-Glycerate + NAD+ <=> Hydroxypyruvate + NADH + H+ (R01388, EC 1.1.1.29). Catalysed by glycerate dehydrogenase: hprA (GJA_2916).
4. D-Glycerate => 2-Phospho-D-glycerate. D-Glycerate + ATP <=> 2-Phospho-D-glycerate + ADP (R08572, EC 2.7.1.165). Catalysed by glycerate 2-kinase: GJA_3442.
5. 2-Phospho-D-glycerate <=> Phosphoenolpyruvate. Reaction R00658 (eno), as in step 9 of module M00001.
6. Phosphoenolpyruvate => Oxaloacetate. Orthophosphate + Oxaloacetate <=> H2O + Phosphoenolpyruvate + CO2 (R00345, EC 4.1.1.31). Catalysed by phosphoenolpyruvate carboxylase: ppc (GJA_1412).
7. Oxaloacetate <=> (S)-Malate. Reaction R00342 (mdh), as in step 10 of module M00009.
8. (S)-Malate => L-Malyl-CoA. Reaction R01256. No gene is listed for this step.
9. L-Malyl-CoA <=> Glyoxylate. Reaction R00473. No gene is listed for this step.
10. Glyoxylate => Glycine. Reaction R00588. No gene is listed for this step.

Further reactions
- Acetyl-CoA => Malonyl-CoA. ATP + Acetyl-CoA + HCO3- <=> ADP + Orthophosphate + Malonyl-CoA (R00742, EC 6.4.1.2). Catalysed by acetyl-CoA carboxylase, biotin carboxylase subunit: accC (GJA_747); acetyl-CoA carboxylase carboxyl transferase subunit alpha: accA (GJA_3106); acetyl-CoA carboxylase carboxyl transferase subunit beta: accD (GJA_3608); acetyl-CoA carboxylase biotin carboxyl carrier protein: accB (GJA_748).
- (S)-3-Hydroxybutanoyl-CoA <=> Acetoacetyl-CoA. (S)-3-Hydroxybutanoyl-CoA + NAD+ <=> Acetoacetyl-CoA + NADH + H+ (R01975, EC 1.1.1.35). Catalysed by 3-hydroxyacyl-CoA dehydrogenase: GJA_2426, GJA_4835.
- Acetoacetyl-CoA <=> Acetyl-CoA. 2 Acetyl-CoA <=> CoA + Acetoacetyl-CoA (R00238, EC 2.3.1.16, 2.3.1.9). Catalysed by acetyl-CoA C-acetyltransferase: GJA_2431, GJA_44, GJA_5167.
- Pyruvate => Phosphoenolpyruvate. ATP + Pyruvate + H2O <=> AMP + Phosphoenolpyruvate + Orthophosphate (R00199, EC 2.7.9.2). Catalysed by pyruvate, water dikinase: ppsA (GJA_2782).
- Acetoacetyl-CoA <=> (R)-3-Hydroxybutanoyl-CoA. (R)-3-Hydroxybutanoyl-CoA + NADP+ <=> Acetoacetyl-CoA + NADPH + H+ (R01977, EC 1.1.1.36). Catalysed by acetoacetyl-CoA reductase: phbB-2 (GJA_3696), phbB-2 (GJA_5166).
- Hydrogen peroxide => Oxygen. 2 Hydrogen peroxide <=> Oxygen + 2 H2O (R00009, EC 1.11.1.6). Catalysed by catalase: GJA_1020, katB (GJA_2091), catA (GJA_2622), GJA_440, GJA_443, katA (GJA_4613).
- beta-D-Glucose 6-phosphate => D-Glucono-1,5-lactone 6-phosphate. beta-D-Glucose 6-phosphate + NAD+ <=> D-Glucono-1,5-lactone 6-phosphate + NADH + H+ (R10907, EC 1.1.1.363). Catalysed by glucose-6-phosphate 1-dehydrogenase: zwf.
- Acetate => Acetyl-CoA. ATP + Acetate + CoA <=> AMP + Diphosphate + Acetyl-CoA (R00235, EC 6.2.1.1). Catalysed by acetyl-CoA synthetase: acsA (GJA_4262).
- 10-Formyltetrahydrofolate => 5,10-Methenyltetrahydrofolate. 5,10-Methenyltetrahydrofolate + H2O <=> 10-Formyltetrahydrofolate + H+ (R01655, EC 3.5.4.9). Catalysed by methylenetetrahydrofolate dehydrogenase (NADP+) / methenyltetrahydrofolate cyclohydrolase: GJA_1099.
- 5,10-Methenyltetrahydrofolate => 5,10-Methylenetetrahydrofolate. 5,10-Methylenetetrahydrofolate + NADP+ <=> 5,10-Methenyltetrahydrofolate + NADPH (R01220, EC 1.5.1.5). Catalysed by methylenetetrahydrofolate dehydrogenase (NADP+) / methenyltetrahydrofolate cyclohydrolase: GJA_1099.
- 5,10-Methylenetetrahydrofolate => 5-Methyltetrahydrofolate. 5-Methyltetrahydrofolate + NAD+ <=> 5,10-Methylenetetrahydrofolate + NADH + H+ (R07168, EC 1.5.1.54). Catalysed by methylenetetrahydrofolate reductase (NADH): metF (GJA_5032), GJA_5299.
- Propanoyl-CoA => Propenoyl-CoA. Electron-transferring flavoprotein + Propanoyl-CoA <=> Reduced electron-transferring flavoprotein + Propenoyl-CoA (R04432, EC 1.3.8.1). Catalysed by butyryl-CoA dehydrogenase: GJA_42.
- 3-Oxopropanoate => Acetyl-CoA. 3-Oxopropanoate + CoA + NAD+ <=> Acetyl-CoA + CO2 + NADH + H+ (R00705, EC 1.2.1.18, 1.2.1.27). Catalysed by malonate-semialdehyde dehydrogenase (acetylating) / methylmalonate-semialdehyde dehydrogenase: mmsA (GJA_2981), mmsA (GJA_386), mmsA (GJA_4399).
- 3-Oxopropanoate => Acetyl-CoA. 3-Oxopropanoate + CoA + NADP+ <=> Acetyl-CoA + CO2 + NADPH + H+ (R00706, EC 1.2.1.18). Catalysed by malonate-semialdehyde dehydrogenase (acetylating) / methylmalonate-semialdehyde dehydrogenase: mmsA.
- (S)-Malate <=> Pyruvate + CO2. (S)-Malate + NADP+ <=> Pyruvate + CO2 + NADPH + H+ (R00216, EC 1.1.1.40). Catalysed by malate dehydrogenase (oxaloacetate-decarboxylating)(NADP+): GJA_561, GJA_964.
- D-Ribose 5-phosphate <=> 5-Phospho-alpha-D-ribose 1-diphosphate. ATP + D-Ribose 5-phosphate <=> AMP + 5-Phospho-alpha-D-ribose 1-diphosphate (R01049, EC 2.7.6.1). Catalysed by ribose-phosphate pyrophosphokinase: prs (GJA_4886).
- 2-Oxoglutarate <=> L-Glutamate. L-Glutamate + NADP+ + H2O <=> 2-Oxoglutarate + Ammonia + NADPH + H+ (R00248, EC 1.4.1.3). Catalysed by glutamate dehydrogenase (NAD(P)+): gdhA (GJA_426).
- Pyruvate => Acetyl-CoA. Pyruvate + CoA + NAD+ <=> Acetyl-CoA + CO2 + NADH + H+ (R00209, EC 1.2.1.104). Catalysed by pyruvate dehydrogenase E1 component: aceE (GJA_1101); dihydrolipoyl dehydrogenase: lpdA, GJA_92; pyruvate dehydrogenase E2 component (dihydrolipoyllysine-residue acetyltransferase): aceF (GJA_1102).
- Butanoyl-CoA => Crotonoyl-CoA. Butanoyl-CoA + FAD <=> FADH2 + Crotonoyl-CoA (R01175, EC 1.3.8.1). Catalysed by butyryl-CoA dehydrogenase: GJA_42.
- (S)-3-Hydroxybutanoyl-CoA <=> Acetoacetyl-CoA. (S)-3-Hydroxybutanoyl-CoA + NADP+ <=> Acetoacetyl-CoA + NADPH + H+ (R01976, EC 1.1.1.157). Catalysed by 3-hydroxybutyryl-CoA dehydrogenase: paaC (GJA_642).
- 2-Oxoglutarate => Succinyl-CoA. 2-Oxoglutarate + CoA + NAD+ <=> Succinyl-CoA + CO2 + NADH + H+ (R08549, EC 1.2.1.105). Catalysed by 2-oxoglutarate dehydrogenase E1 component: sucA; dihydrolipoyl dehydrogenase: lpdA, GJA_92; 2-oxoglutarate dehydrogenase E2 component (dihydrolipoamide succinyltransferase): sucB.
- alpha-D-Glucose 6-phosphate <=> beta-D-Fructose 6-phosphate (R02740, EC 5.3.1.9). Catalysed by glucose-6-phosphate isomerase: GPI.
- L-Serine => Ammonia + Pyruvate. L-Serine <=> Pyruvate + Ammonia (R00220, EC 4.3.1.17, 4.3.1.19). Catalysed by L-serine dehydratase: sdaA (GJA_2371); threonine dehydratase: GJA_1551, ilvA (GJA_4859).
- Formate => CO2. Formate + NAD+ <=> H+ + CO2 + NADH (R00519, EC 1.17.1.9). Catalysed by formate dehydrogenase major subunit: GJA_2075, GJA_2076, GJA_2085; formate dehydrogenase iron-sulfur subunit: fdxH (GJA_2077), fdxH (GJA_2084); formate dehydrogenase subunit gamma: GJA_2078, GJA_2083.
- D-Gluconic acid => 6-Phospho-D-gluconate. ATP + D-Gluconic acid <=> ADP + 6-Phospho-D-gluconate (R01737, EC 2.7.1.12). Catalysed by gluconokinase: GJA_2905.
- Formaldehyde => Formate. S-Formylglutathione + H2O <=> Formate + Glutathione (R00527, EC 3.1.2.12). Catalysed by S-formylglutathione hydrolase: fghA (GJA_1773).
- Formaldehyde => Formate. S-(Hydroxymethyl)glutathione + NAD+ <=> S-Formylglutathione + NADH + H+ (R06983, EC 1.1.1.284). Catalysed by S-(hydroxymethyl)glutathione dehydrogenase / alcohol dehydrogenase: GJA_4575.
- Links beta-D-Glucose and D-Glucono-1,5-lactone. beta-D-Glucose + NAD+ <=> D-Glucono-1,5-lactone + NADH + H+ (R01520, EC 1.1.1.47). Catalysed by glucose 1-dehydrogenase: GJA_4225.
- Links beta-D-Glucose and D-Glucono-1,5-lactone. beta-D-Glucose + NADP+ <=> D-Glucono-1,5-lactone + NADPH + H+ (R01521, EC 1.1.1.47). Catalysed by glucose 1-dehydrogenase: GJA_4225.

Modules complete in this genome
- Serine biosynthesis, glycerate-3P => serine (M00020)
- Cysteine biosynthesis, serine => cysteine (M00021)
- Citrate cycle, first carbon oxidation, oxaloacetate => 2-oxoglutarate (M00010)
- Citrate cycle, second carbon oxidation, 2-oxoglutarate => oxaloacetate (M00011)
- Glyoxylate cycle (M00012)
- Glycolysis, core module involving three-carbon compounds (M00002)
- PRPP biosynthesis, ribose-5P => PRPP (M00005)
- Glycolysis (Embden-Meyerhof pathway), glucose => pyruvate (M00001)
- Pentose phosphate pathway, non-oxidative phase, fructose-6P => ribose-5P (M00007)
- Entner-Doudoroff pathway, glucose-6P => glyceraldehyde-3P + pyruvate (M00008)
- Citrate cycle (TCA cycle, Krebs cycle) (M00009)
- Glycine cleavage system (M00621)
- Phosphate acetyltransferase-acetate kinase pathway, acetyl-CoA => acetate (M00579)
- CAM (Crassulacean acid metabolism), dark (M00168)
- Pyruvate oxidation, pyruvate => acetyl-CoA (M00307)
- Methylcitrate cycle (M00982)
